One subsystem of Enterobacter-Hormaechei (paromita98/RECONSTRUCTION-OF-GENOME-SCALE-METABOLIC-MODEL), a genome-scale metabolic model of Enterobacter hormaechei: 5 reactions and 15 genes.

- H2O + NAD + Benzaldehyde <=> 2 H+ + NADH + Benzoate in the cytosol. Benzaldehyde:NAD+ oxidoreductase (EC 1.2.1.29), encoded by NZ_CP035385_1_1187028_1185559 or NZ_CP035385_1_2208910_2210385 or NZ_CP035385_1_2261572_2263008 or NZ_CP035385_1_2338123_2339532 or NZ_CP035385_1_2487353_2485905 or NZ_CP035385_1_3870163_3868730 or NZ_CP035385_1_4301126_4299681 or NZ_CP035385_1_571701_573122 or NZ_CP035385_1_590638_589175. KEGG R01419, R01486; MetaNetX MNXR96365.
- H2O + NAD + Gentisate aldehyde <=> 2 H+ + NADH + Gentisate in the cytosol. Gentisate aldehyde:NAD+ oxidoreductase (EC 1.2.1.29), encoded by NZ_CP035385_1_1187028_1185559 or NZ_CP035385_1_2208877_2210373 or NZ_CP035385_1_2261572_2263008 or NZ_CP035385_1_2487353_2485905 or NZ_CP035385_1_3870163_3868730 or NZ_CP035385_1_4301126_4299681 or NZ_CP035385_1_571674_573050 or NZ_CP035385_1_590638_589175. KEGG R02655; MetaNetX MNXR105348.
- H2O + NAD + 4-Hydroxyphenylacetaldehyde <=> 2 H+ + NADH + 4-Hydroxyphenylacetate in the cytosol. 4-Hydroxyphenylacetaldehyde:NAD+ oxidoreductase (EC 1.2.1.53), encoded by NZ_CP035385_1_1187031_1185580 or NZ_CP035385_1_2208877_2210373 or NZ_CP035385_1_2261572_2263008 or NZ_CP035385_1_2338195_2339535 or NZ_CP035385_1_2487353_2485905 or NZ_CP035385_1_3870163_3868730 or NZ_CP035385_1_4301126_4299681 or NZ_CP035385_1_571701_573122 or NZ_CP035385_1_590638_589175. MetaNetX MNXR95004.
- H2O + NAD + Protocatechuatealdehyde <=> 2 H+ + NADH + Homoprotocatechuate in the cytosol. 3,4-Dihydroxyphenylacetaldehyde:NAD+ oxidoreductase (EC 1.2.1.29), encoded by NZ_CP035385_1_1187031_1185580 or NZ_CP035385_1_2208877_2210373 or NZ_CP035385_1_2261572_2263008 or NZ_CP035385_1_2338195_2339535 or NZ_CP035385_1_2487353_2485905 or NZ_CP035385_1_3870163_3868730 or NZ_CP035385_1_4301126_4299681 or NZ_CP035385_1_4646031_4644496 or NZ_CP035385_1_571692_573056 or NZ_CP035385_1_590638_589175. KEGG R03300; MetaNetX MNXR94831.
- H2O + NAD + Cuminaldehyde <=> 2 H+ + NADH + p-Cumate in the cytosol. p-cumic aldehyde:NAD+ oxidoreductase (EC 1.2.1.29), encoded by NZ_CP035385_1_1187028_1185559 or NZ_CP035385_1_2208877_2210373 or NZ_CP035385_1_2261572_2263008 or NZ_CP035385_1_2487353_2485905 or NZ_CP035385_1_3870163_3868730 or NZ_CP035385_1_4301126_4299681 or NZ_CP035385_1_571674_573050 or NZ_CP035385_1_590638_589175. KEGG R05235; MetaNetX MNXR109411.

Genes: NZ_CP035385_1_1187028_1185559, NZ_CP035385_1_2208910_2210385, NZ_CP035385_1_2261572_2263008, NZ_CP035385_1_2338123_2339532, NZ_CP035385_1_2487353_2485905, NZ_CP035385_1_3870163_3868730, NZ_CP035385_1_4301126_4299681, NZ_CP035385_1_571701_573122, NZ_CP035385_1_590638_589175, NZ_CP035385_1_2208877_2210373, NZ_CP035385_1_571674_573050, NZ_CP035385_1_1187031_1185580, NZ_CP035385_1_2338195_2339535, NZ_CP035385_1_4646031_4644496, NZ_CP035385_1_571692_573056

Subsystem: p-cymene degradation to p-cumate